Fatty acid biosynthesis in an organism or community that the file does not name
Subsystem of gapfilled_cpd03422_c0 (C-CoMP-STC/GEM-mit1002), a genome-scale metabolic model of an organism or community that the file does not name. It holds 35 reactions and 18 genes.
The model file names no subsystems; reactions are grouped by the subsystem or pathway that their identifiers have in BiGG, VMH, KEGG or MetaCyc, so a group may be only a fragment of its pathway.

reaction | equation | compartment | EC | gene rule | PMID
(3R)-3-Hydroxybutanoyl-[acyl-carrier-protein] hydro-lyase | (R)-3-Hydroxyoctanoyl-[acyl-carrier protein] ⇌ H2O + (2E)-Octenoyl-[acp] | cytosol | 2.3.1.85, 2.3.1.86, 4.2.1.58 | 1960 or 988 | -
Octanoyl-[acyl-carrier protein]:malonyl-CoA C-acyltransferase(decarboxylating, oxoacyl- and enoyl-reducing) | NADH + H+ + (2E)-Octenoyl-[acp] → NAD + Octanoyl-ACP | cytosol | 1.3.1.9, 2.3.1.86 | 3377 | -
Octanoyl-[acyl-carrier protein]:malonyl-[acyl-carrier-protein] C-acyltransferase (decarboxylating) | Octanoyl-ACP + Malonyl-acyl-carrierprotein- → CO2 + 3-oxodecanoyl-acp + ACP | cytosol | 2.3.1.179, 2.3.1.180, 2.3.1.41 | 2453 or 1666 | -
(3R)-3-Hydroxydecanoyl-[acyl-carrier-protein]:NADP+ oxidoreductase | NADP + (R)-3-Hydroxydecanoyl-[acyl-carrier protein] ⇌ NADPH + H+ + 3-oxodecanoyl-acp | cytosol | 1.1.1.100, 2.3.1.85, 2.3.1.86 | 1664 | -
[Acyl-carrier-protein] acetyltransferase | CoA + H+ + hexadecanoyl-acp ⇌ Palmitoyl-CoA + ACP | cytosol | - | 1663 | -
Malonyl-CoA:[acyl-carrier-protein] S-malonyltransferase | H+ + Malonyl-CoA + ACP ⇌ CoA + Malonyl-acyl-carrierprotein- | cytosol | 2.3.1.39, 2.3.1.85, 2.3.1.86 | 1665 or 1663 | -
butyryl-[acyl-carrier protein]:malonyl-[acyl-carrier-protein] C-acyltransferase (decarboxylating) | Butyryl-ACP + Malonyl-acyl-carrierprotein- → CO2 + 3-Oxohexanoyl-[acp] + ACP | cytosol | 2.3.1.179, 2.3.1.180, 2.3.1.41 | 2453 or 1666 | -
(3R)-3-Hydroxyhexanoyl-[acyl-carrier-protein]:NADP+ oxidoreductase | NADP + D-3-Hydroxyhexanoyl-[acp] ⇌ NADPH + 3-Oxohexanoyl-[acp] | cytosol | 1.1.1.100, 2.3.1.85, 2.3.1.86 | 1664 | -
acetyl-CoA:[acyl-carrier-protein] S-acetyltransferase | Acetyl-CoA + ACP ⇌ CoA + Acetyl-ACP | cytosol | 2.3.1.179, 2.3.1.180, 2.3.1.38 | 1665 | -
Acyl-[acyl-carrier-protein]:malonyl-[acyl-carrier-protein] C-acyltransferase (decarboxylating) | Malonyl-acyl-carrierprotein- + Acetyl-ACP → CO2 + Acetoacetyl-ACP + ACP | cytosol | 2.3.1.179, 2.3.1.180, 2.3.1.41 | 2453 or 1666 | -
(3R)-3-Hydroxybutanoyl-[acyl-carrier protein]:NADP+ oxidoreductase | NADP + (R)-3-Hydroxybutanoyl-[acyl-carrier protein] ⇌ NADPH + Acetoacetyl-ACP | cytosol | 1.1.1.100, 2.3.1.85, 2.3.1.86 | 1664 | -
hexanoyl-[acyl-carrier protein]:malonyl-[acyl-carrier-protein] C-acyltransferase (decarboxylating) | H+ + Hexanoyl-ACP + Malonyl-acyl-carrierprotein- → CO2 + 3-oxooctanoyl-acp + ACP | cytosol | 2.3.1.179, 2.3.1.180, 2.3.1.41 | 2453 or 1666 | -
(3R)-3-Hydroxyoctanoyl-[acyl-carrier-protein]:NADP+ oxidoreductase | NADP + (R)-3-Hydroxyoctanoyl-[acyl-carrier protein] ⇌ NADPH + H+ + 3-oxooctanoyl-acp | cytosol | 1.1.1.100, 2.3.1.85, 2.3.1.86 | 1664 | -
FabH | Acetyl-CoA + Malonyl-acyl-carrierprotein- → CoA + CO2 + Acetoacetyl-ACP | cytosol | 2.3.1.180 | 1662 | -
Decanoyl-[acyl-carrier protein]:malonyl-[acyl-carrier-protein] C-acyltransferase (decarboxylating) | Decanoyl-ACP + Malonyl-acyl-carrierprotein- → CO2 + 3-oxododecanoyl-acp + ACP | cytosol | 2.3.1.179, 2.3.1.180, 2.3.1.41 | 2453 or 1666 | -
(3R)-3-Hydroxydodecanoyl-[acyl-carrier-protein]:NADP+ oxidoreductase | NADP + D-3-Hydroxydodecanoyl-[acp] ⇌ NADPH + 3-oxododecanoyl-acp | cytosol | 1.1.1.100, 2.3.1.85, 2.3.1.86 | 1664 | -
dodecanoyl-[acyl-carrier-protein]:malonyl-[acyl-carrier-protein] C-acyltransferase (decarboxylating) | Dodecanoyl-ACP + Malonyl-acyl-carrierprotein- → CO2 + 3-oxotetradecanoyl-acp + ACP | cytosol | 2.3.1.179, 2.3.1.180, 2.3.1.41 | 2453 or 1666 | -
(3R)-3-Hydroxytetradecanoyl-[acyl-carrier-protein]:NADP+ oxidoreductase | NADP + HMA ⇌ NADPH + 3-oxotetradecanoyl-acp | cytosol | 1.1.1.100, 2.3.1.85, 2.3.1.86 | 1664 | -
Tetradecanoyl-[acyl-carrier protein]:malonyl-[acyl-carrier-protein] C-acyltransferase (decarboxylating) | Myristoyl-ACP + Malonyl-acyl-carrierprotein- → CO2 + 3-oxohexadecanoyl-acp + ACP | cytosol | 2.3.1.179, 2.3.1.180, 2.3.1.41 | 2453 or 1666 | -
(3R)-3-Hydroxypalmitoyl-[acyl-carrier-protein]:NADP+ oxidoreductase | NADP + R-3-hydroxypalmitoyl-acyl-carrierprotein- ⇌ NADPH + 3-oxohexadecanoyl-acp | cytosol | 1.1.1.100, 2.3.1.85, 2.3.1.86 | 1664 | -
(3R)-3-Hydroxybutanoyl-[acyl-carrier-protein] hydro-lyase | (R)-3-Hydroxybutanoyl-[acyl-carrier protein] ⇌ H2O + But-2-enoyl-[acyl-carrier protein] | cytosol | 4.2.1.58 | 988 or 1960 | -
Butyryl-[acyl-carrier protein]:malonyl-CoA C-acyltransferase(decarboxylating, oxoacyl- and enoyl-reducing) | NADH + 2 H+ + But-2-enoyl-[acyl-carrier protein] → NAD + Butyryl-ACP | cytosol | 1.3.1.9, 2.3.1.86 | 3377 | -
(3R)-3-Hydroxypalmitoyl-[acyl-carrier-protein] hydro-lyase | HMA ⇌ H2O + (2E)-Tetradecenoyl-[acp] | cytosol | 2.3.1.85, 2.3.1.86, 4.2.1.59 | 1960 | -
Tetradecanoyl-[acyl-carrier protein]:malonyl-CoA C-acyltransferase(decarboxylating, oxoacyl- and enoyl-reducing) | NADH + 2 H+ + (2E)-Tetradecenoyl-[acp] → NAD + Myristoyl-ACP | cytosol | 1.3.1.9, 2.3.1.86 | 3377 | -
(3R)-3-Hydroxybutanoyl-[acyl-carrier-protein] hydro-lyase | D-3-Hydroxyhexanoyl-[acp] ⇌ H2O + (2E)-Hexenoyl-[acp] | cytosol | 2.3.1.85, 2.3.1.86, 4.2.1.58 | 988 or 1960 | -
Hexanoyl-[acyl-carrier protein]:malonyl-CoA C-acyltransferase(decarboxylating, oxoacyl- and enoyl-reducing) | NADH + H+ + (2E)-Hexenoyl-[acp] → NAD + Hexanoyl-ACP | cytosol | 1.3.1.9, 2.3.1.86 | 3377 | -
Palmitate:CoA ligase (AMP-forming) | ATP + CoA + Palmitate → PPi + AMP + H+ + Palmitoyl-CoA | cytosol | 6.2.1.3 | 2502 or 3251 or 2279 or 2454 or 744 or 2455 or 781 | -
(3R)-3-Hydroxybutanoyl-[acyl-carrier-protein] hydro-lyase | D-3-Hydroxydodecanoyl-[acp] ⇌ H2O + (2E)-Dodecenoyl-[acp] | cytosol | 2.3.1.85, 2.3.1.86, 4.2.1.58 | 988 or 1960 | -
Dodecanoyl-[acyl-carrier protein]:malonyl-CoA C-acyltransferase(decarboxylating, oxoacyl- and enoyl-reducing) | NADH + 2 H+ + (2E)-Dodecenoyl-[acp] → NAD + Dodecanoyl-ACP | cytosol | 1.3.1.9, 2.3.1.86 | 3377 | -
Acetyl-CoA:carbon-dioxide ligase (ADP-forming) | ATP + Acetyl-CoA + H2CO3 → ADP + Phosphate + H+ + Malonyl-CoA | cytosol | 6.4.1.2 | 993 or 2443 | -
(3R)-3-Hydroxypalmitoyl-[acyl-carrier-protein] hydro-lyase | R-3-hydroxypalmitoyl-acyl-carrierprotein- ⇌ H2O + (2E)-Hexadecenoyl-[acp] | cytosol | 2.3.1.85, 2.3.1.86, 4.2.1.61 | 988 or 1960 | -
Hexadecanoyl-[acyl-carrier protein]:malonyl-CoA C-acyltransferase(decarboxylating, oxoacyl- and enoyl-reducing) | NADH + H+ + (2E)-Hexadecenoyl-[acp] → NAD + hexadecanoyl-acp | cytosol | 1.3.1.9, 2.3.1.86 | 3377 | -
(3R)-3-Hydroxybutanoyl-[acyl-carrier-protein] hydro-lyase | (R)-3-Hydroxydecanoyl-[acyl-carrier protein] ⇌ H2O + H+ + (2E)-Decenoyl-[acp] | cytosol | 2.3.1.85, 2.3.1.86, 4.2.1.58 | 1960 | -
Decanoyl-[acyl-carrier protein]:malonyl-CoA C-acyltransferase(decarboxylating, oxoacyl- and enoyl-reducing) | NADH + 2 H+ + (2E)-Decenoyl-[acp] → NAD + Decanoyl-ACP | cytosol | 1.3.1.9, 2.3.1.86 | 3377 | -
decenoyl-[acyl-carrier-protein] delta2-trans-delta3-cis-isomerase | (2E)-Decenoyl-[acp] ⇌ cis-3-Decenoyl-[acyl-carrier protein] | cytosol | 5.3.3.14 | 1960 or 1960 | -